Sporosarcina_sp_MAG_02_testmultiplegenomes (TheMEMOLab/SalmonMicrobialGenomeAtlas_SMGA): Purine catabolism
Organism: an organism or community that the file does not name
9 reactions and 6 genes.

1. 5-Nucleotidase (IMP) (NTD11), EC 3.1.3.5, 3.1.3.99
   H2O + IMP → Inosine + phosphate  (cytosol)
   Genes: Sporosarcina_sp._MAG_02__testmultiplegenomes.RAST.CDS.384 or Sporosarcina_sp._MAG_02__testmultiplegenomes.RAST.CDS.1552

2. Purine-Nucleoside Phosphorylase (Inosine) (PUNP5), EC 2.4.2.1, 2.4.2.15
   Inosine + phosphate ⇌ Hypoxanthine + alpha-D-Ribose 1-phosphate  (cytosol)
   Genes: Sporosarcina_sp._MAG_02__testmultiplegenomes.RAST.CDS.1899

3. Purine-Nucleoside Phosphorylase (Deoxyinosine) (PUNP6), EC 2.4.2.1, 2.4.2.4
   Deoxyinosine + phosphate ⇌ 2-Deoxy-D-ribose 1-phosphate + Hypoxanthine  (cytosol)
   Genes: Sporosarcina_sp._MAG_02__testmultiplegenomes.RAST.CDS.1899

4. Purine-Nucleoside Phosphorylase (Deoxyadenosine) (PUNP2), EC 2.4.2.1
   2-deoxyadenosine + phosphate ⇌ 2-Deoxy-D-ribose 1-phosphate + Adenine  (cytosol)
   Genes: Sporosarcina_sp._MAG_02__testmultiplegenomes.RAST.CDS.1899

5. Purine-Nucleoside Phosphorylase (Deoxyguanosine) (PUNP4), EC 2.4.2.1, 2.4.2.4
   Deoxyguanosine + phosphate ⇌ 2-Deoxy-D-ribose 1-phosphate + Guanine  (cytosol)
   Genes: Sporosarcina_sp._MAG_02__testmultiplegenomes.RAST.CDS.1899

6. Guanine Deaminase (GUAD), EC 3.5.4.3
   Guanine + H2O + H+ → Ammonium + Xanthine  (cytosol)
   Genes: Sporosarcina_sp._MAG_02__testmultiplegenomes.RAST.CDS.429

7. xanthine phosphoribosyltransferase (XPPT), EC 2.4.2.22, 2.4.2.8
   5-Phospho-alpha-D-ribose 1-diphosphate + Xanthine → Diphosphate + Xanthosine 5-phosphate  (cytosol)
   Genes: Sporosarcina_sp._MAG_02__testmultiplegenomes.RAST.CDS.1705

8. Purine-Nucleoside Phosphorylase (Guanosine) (PUNP3), EC 2.4.2.1, 2.4.2.15
   Guanosine + phosphate ⇌ Guanine + alpha-D-Ribose 1-phosphate  (cytosol)
   Genes: Sporosarcina_sp._MAG_02__testmultiplegenomes.RAST.CDS.1899

9. Guanosine 5-Triphosphate Pyrophosphohydrolase (r0119)
   GTP + H2O → GMP + H+ + Diphosphate  (cytosol)
   Genes: Sporosarcina_sp._MAG_02__testmultiplegenomes.RAST.CDS.2178

Genes: Sporosarcina_sp._MAG_02__testmultiplegenomes.RAST.CDS.429, Sporosarcina_sp._MAG_02__testmultiplegenomes.RAST.CDS.384, Sporosarcina_sp._MAG_02__testmultiplegenomes.RAST.CDS.1552, Sporosarcina_sp._MAG_02__testmultiplegenomes.RAST.CDS.1899, Sporosarcina_sp._MAG_02__testmultiplegenomes.RAST.CDS.1705, Sporosarcina_sp._MAG_02__testmultiplegenomes.RAST.CDS.2178